Nitrotoluene degradation in Streptococcus pyogenes SSI-1
Subsystem of 193567.3 (emmamglass/PATHGENN), a genome-scale metabolic model of Streptococcus pyogenes SSI-1. It holds 3 reactions and 2 genes.
The model file names no subsystems; reactions are grouped by the subsystem or pathway that their identifiers have in BiGG, VMH, KEGG or MetaCyc, so a group may be only a fragment of its pathway.
Gene identifiers with a prefix, such as caph:CGC49_06600, appear to be sequence matches in KEGG and can belong to other species.

1. rxn07804 (rxn07804_c), EC 1.-.-.-
   Trinitrotoluene + 2 NADPH + 2 H+ <-> 4-Hydroxylamino-2,6-dinitrotoluene + H2O + 2 NADP  (cytosol)
   Genes: caph:CGC49_06600 or mart:BTR34_17635

2. rxn07807 (rxn07807_c), EC 1.-.-.-
   2 NADH + 2 H+ + Trinitrotoluene <-> H2O + 2 NAD + 4-Hydroxylamino-2,6-dinitrotoluene  (cytosol)
   Genes: caph:CGC49_06600 or mart:BTR34_17635

3. rxn07832 (rxn07832_c), EC 1.-.-.-
   2 NADH + 2 H+ + Trinitrotoluene <-> 2-Hydroxylamino-4,6-dinitrotoluene + H2O + 2 NAD  (cytosol)
   Genes: caph:CGC49_06600 or mart:BTR34_17635

Genes: caph:CGC49_06600, mart:BTR34_17635